# Cardiolipin Biosynthesis CL(13:0/14:0/19:0/24:0) (SMP0303623)

Organism: Mus musculus
Category: Metabolite Pathway / Metabolic

## Summary
Cardiolipin (CL) is an important component of the inner mitochondrial membrane where it constitutes about 20% of the total lipid composition. It is essential for the optimal function of numerous enzymes that are involved in mitochondrial energy metabolism (Wikipedia). Cardiolipin biosynthesis occurs mainly in the mitochondria, but there also exists an alternative synthesis route for CDP-diacylglycerol that takes place in the endoplasmic reticulum. This second route may supplement this pathway. All membrane-localized enzymes are coloured dark green in the image. First, dihydroxyacetone phosphate (or glycerone phosphate) from glycolysis is used by the cytosolic enzyme glycerol-3-phosphate dehydrogenase [NAD(+)] to synthesize sn-glycerol 3-phosphate. Second, the mitochondrial outer membrane enzyme glycerol-3-phosphate acyltransferase esterifies an acyl-group to the sn-1 position of sn-glycerol 3-phosphate to form 1-acyl-sn-glycerol 3-phosphate (lysophosphatidic acid or LPA). Third, the enzyme 1-acyl-sn-glycerol-3-phosphate acyltransferase converts LPA into phosphatidic acid (PA or 1,2-diacyl-sn-glycerol 3-phosphate) by esterifying an acyl-group to the sn-2 position of the glycerol backbone. PA is then transferred to the inner mitochondrial membrane to continue cardiolipin synthesis. Fourth, magnesium-dependent phosphatidate cytidylyltransferase catalyzes the conversion of PA into CDP-diacylglycerol. Fifth, CDP-diacylglycerol--glycerol-3-phosphate 3-phosphatidyltransferase synthesizes phosphatidylglycerophosphate (PGP). Sixth, phosphatidylglycerophosphatase and protein-tyrosine phosphatase dephosphorylates PGP to form phosphatidylglycerol (PG). Last, cardiolipin synthase catalyzes the synthesis of cardiolipin by transferring a phosphatidyl group from a second CDP-diacylglycerol to PG. It requires a divalent metal cation cofactor.

## References
PMID 3027100, PMID 3755721, PMID 3015943, PMID 1721057, PMID 16682971, PMID 16141072